One subsystem of KBase model GCF_000619905.2, a genome-scale metabolic model of Nitrosospira briensis C-128: 7 reactions and 5 genes.
The model file names no subsystems; reactions are grouped by the subsystem or pathway that their identifiers have in BiGG, VMH, KEGG or MetaCyc, so a group may be only a fragment of its pathway.

reaction | equation | compartment | EC | gene rule | PMID
(2S,3R)-3-hydroxybutane-1,2,3-tricarboxylate pyruvate-lyase (succinate-forming) | Methylisocitrate <=> Pyruvate + Succinate | cytosol | 4.1.3.30 | F822_RS04005 | -
ATP:propanoate adenylyltransferase | PPi + Propionyladenylate => ATP + Propionate | cytosol | 6.2.1.1, 6.2.1.17 | F822_RS12985 | -
Propanoate:CoA ligase (ADP-forming) | ATP + CoA + Propionate <=> ADP + Phosphate + Propionyl-CoA | cytosol | 6.2.1.13 | F822_RS12985 | -
propanoyl-CoA:oxaloacetate C-propanoyltransferase (thioester-hydrolysing, 1-carboxyethyl-forming) | H2O + Oxaloacetate + Propionyl-CoA => CoA + H+ + 2-Methylcitrate | cytosol | 2.3.3.5, 4.1.3.31 | F822_RS04000 | -
2-Hydroxybutane-1,2,3-tricarboxylate hydro-lyase | 2-Methylcitrate <=> H2O + cis-2-Methylaconitate | cytosol | 4.2.1.79 | F822_RS03990 | -
ATP:propanoate phosphotransferase | ATP + Propionate <=> ADP + Propionyl phosphate | cytosol | 2.7.2.1, 2.7.2.15 | F822_RS03470 | -
Propionyladenylate:CoA propionyltransferase | CoA + Propionyladenylate => AMP + H+ + Propionyl-CoA | cytosol | 6.2.1.1, 6.2.1.17 | F822_RS12985 | -

Genes: F822_RS04000, F822_RS04005, F822_RS12985, F822_RS03990, F822_RS03470

Subsystem: Propanoate metabolism